Path2Models BMID000000141128: D-Alanine metabolism
Organism: Pantoea sp. (strain At-9b)
3 reactions and 7 genes.
The model assigns no subsystems; reactions are grouped by the KEGG pathway of their KEGG reaction, so a group may be only a fragment of its pathway. Arrows are two-way because the pipeline did not curate directions.

- H(+) + D-alanyl-D-alanine + ADP + phosphate <-> 2 D-alanine zwitterion + ATP in the intracellular. D-alanine:D-alanine ligase (ADP-forming) (EC 6.3.2.4), encoded by Pat9b_0666 or Pat9b_3469 or MetaCyc_GI0L_692_MONOMER or MetaCyc_GI0L_3554_MONOMER.
- pyruvate + D-glutamate <-> D-alanine zwitterion + 2-oxoglutarate in the intracellular. D-Alanine:2-oxoglutarate aminotransferase (EC 2.6.1.21), encoded by Pat9b_4334.
- D-alanine zwitterion <-> L-alanine zwitterion in the intracellular. alanine racemase (EC 5.1.1.1), encoded by Pat9b_2211 or MetaCyc_GI0L_2268_MONOMER.

Genes: Pat9b_0666, Pat9b_3469, MetaCyc_GI0L_692_MONOMER, MetaCyc_GI0L_3554_MONOMER, Pat9b_4334, Pat9b_2211, MetaCyc_GI0L_2268_MONOMER